One subsystem of AGORA 1.03 Coprococcus eutactus ATCC 27759, a genome-scale metabolic model of Coprococcus eutactus ATCC 27759: 152 reactions and 17 genes.

reaction | equation | compartment | EC | gene rule | PMID
14-methyl-hexa-decanoyl-ACP[acyl-carrier-protein] transferase | 14-methyl-hexa-decanoyl-ACP + CoA <=> acyl carrier protein + fa12coa,Anteiso-C17:0 CoA Anteisoheptadecanoyl-CoA | cytosol | - | 411474.6.peg.1612 | -
2-methylbutanoyl-CoA[acyl-carrier-protein] transferase | 2-methylbutanoyl-CoA(4-) + acyl carrier protein <=> 2-methylbutanoyl-ACP,2-methylbutyryl-ACP + CoA | cytosol | - | 411474.6.peg.1612 | -
12-methyl-tetra-decanoyl-ACP[acyl-carrier-protein] transferase | 12-methyl-tetra-decanoyl-ACP + CoA <=> acyl carrier protein + fa4coa,Anteiso-C15:0 CoA Anteisopentadecanoyl-CoA | cytosol | - | 411474.6.peg.1612 | -
2-methylpropionyl-CoA[acyl-carrier-protein] transferase | acyl carrier protein + isobutyryl-CoA(4-) <=> 2-methylpropionyl-ACP,isobutyryl-ACP + CoA | cytosol | - | 411474.6.peg.1612 | -
14-methyl-pentadecanoyl-ACP[acyl-carrier-protein] transferase | 14-methyl-pentadecanoyl-ACP + CoA <=> acyl carrier protein + fa6coa,Iso-C16:0 CoA Isohexadecanoyl-CoA | cytosol | - | 411474.6.peg.1612 | -
15-methyl-hexa-decanoyl-ACP[acyl-carrier-protein] transferase | 15-methyl-hexa-decanoyl-ACP + CoA <=> acyl carrier protein + fa11coa, Iso-C17:0 CoA Isoheptadecanoyl-CoA | cytosol | - | 411474.6.peg.1612 | -
13-methyl-tetra-decanoyl-ACP[acyl-carrier-protein] transferase | 13-methyl-tetra-decanoyl-ACP + CoA <=> acyl carrier protein + fa3coa,Iso-C15:0 CoA Isopentadecanoyl-CoA | cytosol | - | 411474.6.peg.1612 | -
12-methyl-tridecanoyl-ACP[acyl-carrier-protein] transferase | 12-methyl-tridecanoyl-ACP + CoA <=> acyl carrier protein + fa1coa,Iso-C14:0 CoA Isotetradecanoyl-CoA | cytosol | - | 411474.6.peg.1612 | -
3-methylbutanoyl-CoA[acyl-carrier-protein] transferase | acyl carrier protein + Isovaleryl-CoA <=> 3-methylbutanoyl-ACP,isovaleryl-ACP + CoA | cytosol | - | 411474.6.peg.1612 | -
hexadecanoyl-ACP[acyl-carrier-protein] transferase | CoA + Palmitoyl-ACP (n-C16:0ACP) <=> acyl carrier protein + Palmitoyl-CoA (n-C16:0CoA) | cytosol | - | 411474.6.peg.1612 | -
stearyl-ACP[acyl-carrier-protein] transferase | CoA + Octadecanoyl-ACP (n-C18:0ACP) <=> acyl carrier protein + Stearoyl-CoA (n-C18:0CoA) | cytosol | - | 411474.6.peg.1612 | -
tetradecanoyl-ACP[acyl-carrier-protein] transferase | CoA + Myristoyl-ACP (n-C14:0ACP) <=> acyl carrier protein + Tetradecanoyl-CoA (n-C14:0CoA) | cytosol | - | 411474.6.peg.1612 | -
myristoyl-1-acylglycerol-3-phosphate O-acyltransferase | 1-tetradecanoyl-sn-glycerol 3-phosphate + Tetradecanoyl-CoA (n-C14:0CoA) => CoA + 1,2-ditetradecanoyl-sn-glycerol 3-phosphate | cytosol | - | 411474.6.peg.1596 or 411474.6.peg.1772 | -
CDP-diacylglycerol synthetase (n-C14:0) | CTP + H+ + 1,2-ditetradecanoyl-sn-glycerol 3-phosphate => CDP-1,2-ditetradecanoylglycerol + Diphosphate | cytosol | 2.7.7.41 | 411474.6.peg.2115 | -
Phosphatidylglycerol synthase (n-C14:0) | CDP-1,2-ditetradecanoylglycerol + Glycerol 3-phosphate => CMP + H+ + Phosphatidylglycerophosphate (ditetradecanoyl, n-C14:0) | cytosol | - | 411474.6.peg.1202 | -
Phosphatidylserine syntase (n-C14:0) | CDP-1,2-ditetradecanoylglycerol + L-serine => CMP + H+ + phosphatidylserine (ditetradecanoyl, n-C14:0) | cytosol | - | 411474.6.peg.1179 | -
Phosphatidylserine decarboxylase (n-C14:0) | H+ + phosphatidylserine (ditetradecanoyl, n-C14:0) => CO2 + phosphatidylethanolamine (ditetradecanoyl, n-C14:0) | cytosol | - | 411474.6.peg.1178 | -
stearoyl-1-acylglycerol-3-phosphate O-acyltransferase | 1-octadecanoyl-sn-glycerol 3-phosphate + Stearoyl-CoA (n-C18:0CoA) => CoA + 1,2-dioctadecanoyl-sn-glycerol 3-phosphate | cytosol | - | 411474.6.peg.1596 or 411474.6.peg.1772 | -
CDP-diacylglycerol synthetase (n-C18:0) | CTP + H+ + 1,2-dioctadecanoyl-sn-glycerol 3-phosphate => CDP-1,2-dioctadecanoylglycerol + Diphosphate | cytosol | 2.7.7.41 | 411474.6.peg.2115 | -
Phosphatidylglycerol synthase (n-C18:0) | CDP-1,2-dioctadecanoylglycerol + Glycerol 3-phosphate => CMP + H+ + Phosphatidylglycerophosphate (dioctadecanoyl, n-C18:0) | cytosol | 2.7.8.5 | 411474.6.peg.1202 | -
Phosphatidylserine syntase (n-C18:0) | CDP-1,2-dioctadecanoylglycerol + L-serine => CMP + H+ + phosphatidylserine (dioctadecanoyl, n-C18:0) | cytosol | 2.7.8.8 | 411474.6.peg.1179 | -
Phosphatidylserine decarboxylase (n-C18:0) | H+ + phosphatidylserine (dioctadecanoyl, n-C18:0) => CO2 + phosphatidylethanolamine (dioctadecanoyl, n-C18:0) | cytosol | 4.1.1.65 | 411474.6.peg.1178 | -
palmitoyl-1-acylglycerol-3-phosphate O-acyltransferase | 1-hexadecanoyl-sn-glycerol 3-phosphate + Palmitoyl-CoA (n-C16:0CoA) => CoA + 1,2-dihexadecanoyl-sn-glycerol 3-phosphate | cytosol | - | 411474.6.peg.1596 or 411474.6.peg.1772 | -
CDP-diacylglycerol synthetase (n-C16:0) | CTP + H+ + 1,2-dihexadecanoyl-sn-glycerol 3-phosphate => CDP-1,2-dihexadecanoylglycerol + Diphosphate | cytosol | 2.7.7.41 | 411474.6.peg.2115 | -
Phosphatidylglycerol synthase (n-C16:0) | CDP-1,2-dihexadecanoylglycerol + Glycerol 3-phosphate => CMP + H+ + Phosphatidylglycerophosphate (dihexadecanoyl, n-C16:0) | cytosol | 2.7.8.5 | 411474.6.peg.1202 | -
Phosphatidylserine syntase (n-C16:0) | CDP-1,2-dihexadecanoylglycerol + L-serine => CMP + H+ + phosphatidylserine (dihexadecanoyl, n-C16:0) | cytosol | 2.7.8.8 | 411474.6.peg.1179 | -
Phosphatidylserine decarboxylase (n-C16:0) | H+ + phosphatidylserine (dihexadecanoyl, n-C16:0) => CO2 + phosphatidylethanolamine (dihexadecanoyl, n-C16:0) | cytosol | 4.1.1.65 | 411474.6.peg.1178 | -
isotetradecanoyl-1-acylglycerol-3-phosphate O-acyltransferase | 1-isotetradecanoyl-sn-glycerol 3-phosphate (12-methyl-tridecanoyl, iso-C14) + fa1coa,Iso-C14:0 CoA Isotetradecanoyl-CoA => CoA + H+ + 1,2-diisotetradecanoyl-sn-glycerol 3-phosphate (12-methyl-tridecanoyl, iso-C14) | cytosol | - | 411474.6.peg.1596 or 411474.6.peg.1772 | -
isotetradecanoyl-phosphatidate cytidylyltransferase | CTP + H+ + 1,2-diisotetradecanoyl-sn-glycerol 3-phosphate (12-methyl-tridecanoyl, iso-C14) => CDP-1,2-diisotetradecanoylglycerol (12-methyl-tridecanoyl, iso-C14) + Diphosphate | cytosol | - | 411474.6.peg.2115 | -
isotetradecanoyl-CDPdiacylglycerolsn-glycerol-3-phosphate 3-phosphatidyltransferase | CDP-1,2-diisotetradecanoylglycerol (12-methyl-tridecanoyl, iso-C14) + Glycerol 3-phosphate => CMP + H+ + Phosphatidylglycerophosphate (12-methyltridecanoyl, iso-C14) | cytosol | - | 411474.6.peg.1202 | -
isotetradecanoyl-CDPdiacylglycerol-serine O-phosphatidyltransferase | CDP-1,2-diisotetradecanoylglycerol (12-methyl-tridecanoyl, iso-C14) + L-serine => CMP + H+ + Phosphatidylserine (12-methyl-tridecanoyl, iso-C14) | cytosol | - | 411474.6.peg.1179 | -
isotetradecanoyl-phosphatidylserine decarboxylase | H+ + Phosphatidylserine (12-methyl-tridecanoyl, iso-C14) => CO2 + Phosphatidylethanolamine (12-methyl-tridecanoyl, iso-C14) | cytosol | - | 411474.6.peg.1178 | -
isotetradecanoyl-glycerol-3-phosphate O-acyltransferase | Glycerol 3-phosphate + H+ + fa1coa,Iso-C14:0 CoA Isotetradecanoyl-CoA => 1-isotetradecanoyl-sn-glycerol 3-phosphate (12-methyl-tridecanoyl, iso-C14) + CoA | cytosol | - | 411474.6.peg.1053 and 411474.6.peg.1096 | -
isopentadecanoyl-1-acylglycerol-3-phosphate O-acyltransferase | 1-isopentadecanoyl-sn-glycerol 3-phosphate (13-methyl-tetradecanoyl, iso-C15) + fa3coa,Iso-C15:0 CoA Isopentadecanoyl-CoA => CoA + H+ + 1,2-diisopentadecanoyl-sn-glycerol 3-phosphate (13-methyl-tetradecanoyl, iso-C15) | cytosol | - | 411474.6.peg.1596 or 411474.6.peg.1772 | -
isopentadecanoyl-phosphatidate cytidylyltransferase | CTP + H+ + 1,2-diisopentadecanoyl-sn-glycerol 3-phosphate (13-methyl-tetradecanoyl, iso-C15) => CDP-1,2-diisopentadecanoylglycerol (13-methyl-tetradecanoyl, iso-C15) + Diphosphate | cytosol | - | 411474.6.peg.2115 | -
isopentadecanoyl-CDPdiacylglycerolsn-glycerol-3-phosphate 3-phosphatidyltransferase | CDP-1,2-diisopentadecanoylglycerol (13-methyl-tetradecanoyl, iso-C15) + Glycerol 3-phosphate => CMP + H+ + Phosphatidylglycerophosphate (13-methyltetradecanoyl, iso-C15) | cytosol | - | 411474.6.peg.1202 | -
isopentadecanoyl-CDPdiacylglycerol-serine O-phosphatidyltransferase | CDP-1,2-diisopentadecanoylglycerol (13-methyl-tetradecanoyl, iso-C15) + L-serine => CMP + H+ + Phosphatidylserine (13-methyl-tetradecanoyl, iso-C15) | cytosol | - | 411474.6.peg.1179 | -
isopentadecanoyl-phosphatidylserine decarboxylase | H+ + Phosphatidylserine (13-methyl-tetradecanoyl, iso-C15) => CO2 + Phosphatidylethanolamine (13-methyl-tetradecanoyl, iso-C15) | cytosol | - | 411474.6.peg.1178 | -
isopentadecanoyl-glycerol-3-phosphate O-acyltransferase | Glycerol 3-phosphate + H+ + fa3coa,Iso-C15:0 CoA Isopentadecanoyl-CoA => 1-isopentadecanoyl-sn-glycerol 3-phosphate (13-methyl-tetradecanoyl, iso-C15) + CoA | cytosol | - | 411474.6.peg.1053 and 411474.6.peg.1096 | -
isoheptadecanoyl-1-acylglycerol-3-phosphate O-acyltransferase | 1-isoheptadecanoyl-sn-glycerol 3-phosphate (15-methyl-hexadecanoyl, iso-C17) + fa11coa, Iso-C17:0 CoA Isoheptadecanoyl-CoA => CoA + 1,2-diisoheptadecanoyl-sn-glycerol 3-phosphate (15-methyl-hexadecanoyl, iso-C17) | cytosol | - | 411474.6.peg.1596 or 411474.6.peg.1772 | -
isoheptadecanoyl-phosphatidate cytidylyltransferase | CTP + H+ + 1,2-diisoheptadecanoyl-sn-glycerol 3-phosphate (15-methyl-hexadecanoyl, iso-C17) => CDP-1,2-diisoheptadecanoylglycerol (15-methyl-hexadecanoyl, iso-C17) + Diphosphate | cytosol | - | 411474.6.peg.2115 | -
isoheptadecanoyl-CDPdiacylglycerolsn-glycerol-3-phosphate 3-phosphatidyltransferase | CDP-1,2-diisoheptadecanoylglycerol (15-methyl-hexadecanoyl, iso-C17) + Glycerol 3-phosphate => CMP + H+ + Phosphatidylglycerophosphate (15-methyl-hexadecanoyl, iso-C17) | cytosol | - | 411474.6.peg.1202 | -
isoheptadecanoyl-CDPdiacylglycerol-serine O-phosphatidyltransferase | CDP-1,2-diisoheptadecanoylglycerol (15-methyl-hexadecanoyl, iso-C17) + L-serine => CMP + H+ + Phosphatidylserine (15-methyl-hexadecanoyl, iso-C17) | cytosol | - | 411474.6.peg.1179 | -
isoheptadecanoyl-phosphatidylserine decarboxylase | H+ + Phosphatidylserine (15-methyl-hexadecanoyl, iso-C17) => CO2 + Phosphatidylethanolamine (15-methyl-hexadecanoyl, iso-C17) | cytosol | - | 411474.6.peg.1178 | -
isoheptadecanoyl-glycerol-3-phosphate O-acyltransferase | Glycerol 3-phosphate + fa11coa, Iso-C17:0 CoA Isoheptadecanoyl-CoA => 1-isoheptadecanoyl-sn-glycerol 3-phosphate (15-methyl-hexadecanoyl, iso-C17) + CoA | cytosol | - | 411474.6.peg.1053 and 411474.6.peg.1096 | -
isohexadecanoyl-1-acylglycerol-3-phosphate O-acyltransferase | 1-isohexadecanoyl-sn-glycerol 3-phosphate (14-methyl-pentadecanoyl, iso-C16) + fa6coa,Iso-C16:0 CoA Isohexadecanoyl-CoA => CoA + H+ + 1,2-diisohexadecanoyl-sn-glycerol 3-phosphate (14-methyl-pentadecanoyl, iso-C16) | cytosol | - | 411474.6.peg.1596 or 411474.6.peg.1772 | -
isohexadecanoyl-phosphatidate cytidylyltransferase | CTP + H+ + 1,2-diisohexadecanoyl-sn-glycerol 3-phosphate (14-methyl-pentadecanoyl, iso-C16) => CDP-1,2-diisohexadecanoylglycerol (14-methyl-pentadecanoyl, iso-C16) + Diphosphate | cytosol | - | 411474.6.peg.2115 | -
isohexadecanoyl-CDPdiacylglycerolsn-glycerol-3-phosphate 3-phosphatidyltransferase | CDP-1,2-diisohexadecanoylglycerol (14-methyl-pentadecanoyl, iso-C16) + Glycerol 3-phosphate => CMP + H+ + Phosphatidylglycerophosphate (14-methylpentadecanoyl, iso-C16) | cytosol | - | 411474.6.peg.1202 | -
isohexadecanoyl-CDPdiacylglycerol-serine O-phosphatidyltransferase | CDP-1,2-diisohexadecanoylglycerol (14-methyl-pentadecanoyl, iso-C16) + L-serine => CMP + H+ + Phosphatidylserine (14-methyl-pentadecanoyl, iso-C16) | cytosol | - | 411474.6.peg.1179 | -
isohexadecanoyl-phosphatidylserine decarboxylase | H+ + Phosphatidylserine (14-methyl-pentadecanoyl, iso-C16) => CO2 + Phosphatidylethanolamine (14-methyl-pentadecanoyl, iso-C16) | cytosol | - | 411474.6.peg.1178 | -
isohexadecanoyl-glycerol-3-phosphate O-acyltransferase | Glycerol 3-phosphate + H+ + fa6coa,Iso-C16:0 CoA Isohexadecanoyl-CoA => 1-isohexadecanoyl-sn-glycerol 3-phosphate (14-methyl-pentadecanoyl, iso-C16) + CoA | cytosol | - | 411474.6.peg.1053 and 411474.6.peg.1096 | -
anteisopentadecanoyl-1-acylglycerol-3-phosphate O-acyltransferase | 1-anteisopentadecanoyl-sn-glycerol 3-phosphate (12-methyl-tetradecanoyl, anteiso-C15) + fa4coa,Anteiso-C15:0 CoA Anteisopentadecanoyl-CoA => CoA + H+ + 1,2-dianteisopentadecanoyl-sn-glycerol 3-phosphate (12-methyl-tetradecanoyl, anteiso-C15) | cytosol | - | 411474.6.peg.1596 or 411474.6.peg.1772 | -
anteisopentadecanoyl-phosphatidate cytidylyltransferase | CTP + H+ + 1,2-dianteisopentadecanoyl-sn-glycerol 3-phosphate (12-methyl-tetradecanoyl, anteiso-C15) => CDP-1,2-dianteisopentadecanoylglycerol (12-methyl-tetradecanoyl, anteiso-C15) + Diphosphate | cytosol | - | 411474.6.peg.2115 | -
anteisopentadecanoyl-CDPdiacylglycerolsn-glycerol-3-phosphate 3-phosphatidyltransferase | CDP-1,2-dianteisopentadecanoylglycerol (12-methyl-tetradecanoyl, anteiso-C15) + Glycerol 3-phosphate => CMP + H+ + Phosphatidylglycerophosphate (12-methyl-tetradecanoyl, anteiso-C15) | cytosol | - | 411474.6.peg.1202 | -
anteisopentadecanoyl-CDPdiacylglycerol-serine O-phosphatidyltransferase | CDP-1,2-dianteisopentadecanoylglycerol (12-methyl-tetradecanoyl, anteiso-C15) + L-serine => CMP + H+ + Phosphatidylserine (12-methyl-tetradecanoyl, anteiso-C15) | cytosol | - | 411474.6.peg.1179 | -
anteisopentadecanoyl-phosphatidylserine decarboxylase | H+ + Phosphatidylserine (12-methyl-tetradecanoyl, anteiso-C15) => CO2 + Phosphatidylethanolamine (12-methyl-tetradecanoyl, anteiso-C15) | cytosol | - | 411474.6.peg.1178 | -
anteisopentadecanoyl-glycerol-3-phosphate O-acyltransferase | fa4coa,Anteiso-C15:0 CoA Anteisopentadecanoyl-CoA + Glycerol 3-phosphate + H+ => 1-anteisopentadecanoyl-sn-glycerol 3-phosphate (12-methyl-tetradecanoyl, anteiso-C15) + CoA | cytosol | - | 411474.6.peg.1053 and 411474.6.peg.1096 | -
anteisoheptadecanoyl-1-acylglycerol-3-phosphate O-acyltransferase | 1-anteisoheptadecanoyl-sn-glycerol 3-phosphate (14-methyl-hexadecanoyl, anteiso-C17) + fa12coa,Anteiso-C17:0 CoA Anteisoheptadecanoyl-CoA => CoA + 1,2-dianteisoheptadecanoyl-sn-glycerol 3-phosphate (14-methyl-hexadecanoyl, anteiso-C17) | cytosol | - | 411474.6.peg.1596 or 411474.6.peg.1772 | -
anteisoheptadecanoyl-phosphatidate cytidylyltransferase | CTP + H+ + 1,2-dianteisoheptadecanoyl-sn-glycerol 3-phosphate (14-methyl-hexadecanoyl, anteiso-C17) => CDP-1,2-dianteisoheptadecanoylglycerol (14-methyl-hexadecanoyl, anteiso-C17) + Diphosphate | cytosol | - | 411474.6.peg.2115 | -
anteisoheptadecanoyl-CDPdiacylglycerolsn-glycerol-3-phosphate 3-phosphatidyltransferase | CDP-1,2-dianteisoheptadecanoylglycerol (14-methyl-hexadecanoyl, anteiso-C17) + Glycerol 3-phosphate => CMP + H+ + Phosphatidylglycerophosphate (14-methyl-hexadecanoyl, anteiso-C17) | cytosol | - | 411474.6.peg.1202 | -
anteisoheptadecanoyl-CDPdiacylglycerol-serine O-phosphatidyltransferase | CDP-1,2-dianteisoheptadecanoylglycerol (14-methyl-hexadecanoyl, anteiso-C17) + L-serine => CMP + H+ + Phosphatidylserine (14-methyl-hexadecanoyl, anteiso-C17) | cytosol | - | 411474.6.peg.1179 | -
anteisoheptadecanoyl-phosphatidylserine decarboxylase | H+ + Phosphatidylserine (14-methyl-hexadecanoyl, anteiso-C17) => CO2 + Phosphatidylethanolamine (14-methyl-hexadecanoyl, anteiso-C17) | cytosol | - | 411474.6.peg.1178 | -
anteisoheptadecanoyl-glycerol-3-phosphate O-acyltransferase | fa12coa,Anteiso-C17:0 CoA Anteisoheptadecanoyl-CoA + Glycerol 3-phosphate => 1-anteisoheptadecanoyl-sn-glycerol 3-phosphate (14-methyl-hexadecanoyl, anteiso-C17) + CoA | cytosol | - | 411474.6.peg.1053 and 411474.6.peg.1096 | -
myristoyl-cardiolipin synthase | 2 Phosphatidylglycerol (ditetradecanoyl, n-C14:0) <=> cardiolipin (tetratetradecanoyl, n-C14:0) + Glycerol | cytosol | - | 411474.6.peg.267 | -
palmitoyl-cardiolipin synthase | 2 Phosphatidylglycerol (dihexadecanoyl, n-C16:0) <=> cardiolipin (tetrahexadecanoyl, n-C16:0) + Glycerol | cytosol | - | 411474.6.peg.267 | -
stearoyl-cardiolipin synthase | 2 Phosphatidylglycerol (dioctadecanoyl, n-C18:0) <=> cardiolipin (tetraoctadecanoyl, n-C18:0) + Glycerol | cytosol | - | 411474.6.peg.267 | -
anteisopentadecanoyl-cardiolipin synthase | 2 Phosphatidylglycerol (12-methyl-tetradecanoyl, anteiso-C15) <=> cardiolipin (12-methyl-tetradecanoyl, anteiso-C15) + Glycerol | cytosol | - | 411474.6.peg.267 | -
anteisoheptadecanoyl-cardiolipin synthase | 2 Phosphatidylglycerol (14-methyl-hexadecanoyl, anteiso-C17) <=> cardiolipin (14-methyl-hexadecanoyl, anteiso-C17) + Glycerol | cytosol | - | 411474.6.peg.267 | -
isotetradecanoyl-cardiolipin synthase | 2 Phosphatidylglycerol (12-methyltridecanoyl, iso-C14) <=> cardiolipin (12-methyl-tridecanoyl, iso-C14) + Glycerol | cytosol | - | 411474.6.peg.267 | -
isopentadecanoyl-cardiolipin synthase | 2 Phosphatidylglycerol (13-methyltetradecanoyl, iso-C15) <=> cardiolipin (13-methyl-tetradecanoyl, iso-C15) + Glycerol | cytosol | - | 411474.6.peg.267 | -
isohexadecanoyl-cardiolipin synthase | 2 Phosphatidylglycerol (14-methylpentadecanoyl, iso-C16) <=> cardiolipin (14-methyl-pentadecanoyl, iso-C16) + Glycerol | cytosol | - | 411474.6.peg.267 | -
isoheptadecanoyl-cardiolipin synthase | 2 Phosphatidylglycerol (15-methyl-hexadecanoyl, iso-C17) <=> cardiolipin (15-methyl-hexadecanoyl, iso-C17) + Glycerol | cytosol | - | 411474.6.peg.267 | -
Glycerol dehydrogenase | Glycerol + NAD+ => glycerone + H+ + NADH | cytosol | 1.1.1.6 | 411474.6.peg.1980 | -
Glycerol Kinase | ATP + Glycerol => ADP + Glycerol 3-phosphate + H+ | cytosol | 2.7.1.30 | 411474.6.peg.1311 | -
glycerol-3-phosphate acyltransferase (C12:0) | Dodecanoyl-ACP (n-C12:0ACP) + Glycerol 3-phosphate => 1-acyl-sn-glycerol 3-phosphate(2-) + acyl carrier protein | cytosol | 2.3.1.15 | 411474.6.peg.1053 and 411474.6.peg.1096 | -
1-tetradecanoyl-sn-glycerol 3-phosphate O-acyltransferase (n-C12:0) | 1-acyl-sn-glycerol 3-phosphate(2-) + Dodecanoyl-ACP (n-C12:0ACP) => acyl carrier protein + 1,2-didodecanoyl-sn-glycerol 3-phosphate | cytosol | 2.3.1.51 | 411474.6.peg.1596 or 411474.6.peg.1772 | -
CDP-diacylglycerol synthetase (n-C12:0) | CTP + H+ + 1,2-didodecanoyl-sn-glycerol 3-phosphate => CDP-1,2-didodecanoylglycerol + Diphosphate | cytosol | 2.7.7.41 | 411474.6.peg.2115 | -
Phosphatidylglycerol synthase (n-C12:0) | CDP-1,2-didodecanoylglycerol + Glycerol 3-phosphate => CMP + H+ + Phosphatidylglycerophosphate (didodecanoyl, n-C12:0) | cytosol | 2.7.8.5 | 411474.6.peg.1202 | -
Phosphatidylserine syntase (n-C12:0) | CDP-1,2-didodecanoylglycerol + L-serine => CMP + H+ + phosphatidylserine (didodecanoyl, n-C12:0) | cytosol | 2.7.8.8 | 411474.6.peg.1179 | -
Phosphatidylserine decarboxylase (n-C12:0) | H+ + phosphatidylserine (didodecanoyl, n-C12:0) => CO2 + phosphatidylethanolamine (didodecanoyl, n-C12:0) | cytosol | 4.1.1.65 | 411474.6.peg.1178 | -
Lysophospholipase L1 (2-acylglycerophosphotidate, n-C12:0) | 1-acyl-sn-glycerol 3-phosphate(2-) + H2O => laurate + Glycerol 3-phosphate + H+ | cytosol | - | 411474.6.peg.2216 | -
glycerol-3-phosphate acyltransferase (C14:0) | Glycerol 3-phosphate + Myristoyl-ACP (n-C14:0ACP) => 1-tetradecanoyl-sn-glycerol 3-phosphate + acyl carrier protein | cytosol | 2.3.1.15 | 411474.6.peg.1053 and 411474.6.peg.1096 | -
1-tetradecanoyl-sn-glycerol 3-phosphate O-acyltransferase (n-C14:0) | 1-tetradecanoyl-sn-glycerol 3-phosphate + Myristoyl-ACP (n-C14:0ACP) => acyl carrier protein + 1,2-ditetradecanoyl-sn-glycerol 3-phosphate | cytosol | 2.3.1.51 | 411474.6.peg.1596 or 411474.6.peg.1772 | -
Lysophospholipase L1 (2-acylglycerophosphotidate, n-C14:0) | 1-tetradecanoyl-sn-glycerol 3-phosphate + H2O => Glycerol 3-phosphate + H+ + tetradecanoate (n-C14:0) | cytosol | - | 411474.6.peg.2216 | -
glycerol-3-phosphate acyltransferase (C14:1) | Glycerol 3-phosphate + cis-tetradec-7-enoyl-[acyl-carrier protein] (n-C14:1) => 1-tetradec-7-enoyl-sn-glycerol 3-phosphate + acyl carrier protein | cytosol | 2.3.1.15 | 411474.6.peg.1053 and 411474.6.peg.1096 | -
1-tetradec-7-enoyl-sn-glycerol 3-phosphate O-acyltransferase (n-C14:1) | 1-tetradec-7-enoyl-sn-glycerol 3-phosphate + cis-tetradec-7-enoyl-[acyl-carrier protein] (n-C14:1) => acyl carrier protein + 1,2-ditetradec-7-enoyl-sn-glycerol 3-phosphate | cytosol | 2.3.1.51 | 411474.6.peg.1596 or 411474.6.peg.1772 | -
CDP-diacylglycerol synthetase (n-C14:1) | CTP + H+ + 1,2-ditetradec-7-enoyl-sn-glycerol 3-phosphate => CDP-1,2-ditetradec-7-enoylglycerol + Diphosphate | cytosol | 2.7.7.41 | 411474.6.peg.2115 | -
Phosphatidylglycerol synthase (n-C14:1) | CDP-1,2-ditetradec-7-enoylglycerol + Glycerol 3-phosphate => CMP + H+ + Phosphatidylglycerophosphate (ditetradec-7-enoyl, n-C14:1) | cytosol | - | 411474.6.peg.1202 | -
Phosphatidylserine syntase (n-C14:1) | CDP-1,2-ditetradec-7-enoylglycerol + L-serine => CMP + H+ + phosphatidylserine (ditetradec-7-enoyl, n-C14:1) | cytosol | - | 411474.6.peg.1179 | -
Phosphatidylserine decarboxylase (n-C14:1) | H+ + phosphatidylserine (ditetradec-7-enoyl, n-C14:1) => CO2 + phosphatidylethanolamine (ditetradec-7-enoyl, n-C14:1) | cytosol | - | 411474.6.peg.1178 | -
Lysophospholipase L1 (2-acylglycerophosphotidate, n-C14:1) | 1-tetradec-7-enoyl-sn-glycerol 3-phosphate + H2O => Glycerol 3-phosphate + H+ + tetradecenoate (n-C14:1) | cytosol | - | 411474.6.peg.2216 | -
glycerol-3-phosphate acyltransferase (C16:0) | Glycerol 3-phosphate + Palmitoyl-ACP (n-C16:0ACP) => 1-hexadecanoyl-sn-glycerol 3-phosphate + acyl carrier protein | cytosol | 2.3.1.15 | 411474.6.peg.1053 and 411474.6.peg.1096 | -
1-hexadecanoyl-sn-glycerol 3-phosphate O-acyltransferase (n-C16:0) | 1-hexadecanoyl-sn-glycerol 3-phosphate + Palmitoyl-ACP (n-C16:0ACP) => acyl carrier protein + 1,2-dihexadecanoyl-sn-glycerol 3-phosphate | cytosol | 2.3.1.51 | 411474.6.peg.1596 or 411474.6.peg.1772 | -
Lysophospholipase L1 (2-acylglycerophosphotidate, n-C16:0) | 1-hexadecanoyl-sn-glycerol 3-phosphate + H2O => Glycerol 3-phosphate + H+ + Hexadecanoate (n-C16:0) | cytosol | - | 411474.6.peg.2216 | -
glycerol-3-phosphate acyltransferase (C16:1) | Glycerol 3-phosphate + cis-hexadec-9-enoyl-[acyl-carrier protein] (n-C16:1) => 1-hexadec-9-enoyl-sn-glycerol 3-phosphate + acyl carrier protein | cytosol | 2.3.1.15 | 411474.6.peg.1053 and 411474.6.peg.1096 | -
1-hexadec-7-enoyl-sn-glycerol 3-phosphate O-acyltransferase (n-C16:1) | 1-hexadec-9-enoyl-sn-glycerol 3-phosphate + cis-hexadec-9-enoyl-[acyl-carrier protein] (n-C16:1) => acyl carrier protein + 1,2-dihexadec-9-enoyl-sn-glycerol 3-phosphate | cytosol | 2.3.1.51 | 411474.6.peg.1596 or 411474.6.peg.1772 | -
CDP-diacylglycerol synthetase (n-C16:1) | CTP + H+ + 1,2-dihexadec-9-enoyl-sn-glycerol 3-phosphate => CDP-1,2-dihexadec-9-enoylglycerol + Diphosphate | cytosol | 2.7.7.41 | 411474.6.peg.2115 | -
Phosphatidylglycerol synthase (n-C16:1) | CDP-1,2-dihexadec-9-enoylglycerol + Glycerol 3-phosphate => CMP + H+ + Phosphatidylglycerophosphate (dihexadec-9-enoyl, n-C16:1) | cytosol | 2.7.8.5 | 411474.6.peg.1202 | -
Phosphatidylserine syntase (n-C16:1) | CDP-1,2-dihexadec-9-enoylglycerol + L-serine => CMP + H+ + phosphatidylserine (dihexadec-9-enoyl, n-C16:1) | cytosol | 2.7.8.8 | 411474.6.peg.1179 | -
Phosphatidylserine decarboxylase (n-C16:1) | H+ + phosphatidylserine (dihexadec-9-enoyl, n-C16:1) => CO2 + phosphatidylethanolamine (dihexadec-9enoyl, n-C16:1) | cytosol | 4.1.1.65 | 411474.6.peg.1178 | -
Lysophospholipase L1 (2-acylglycerophosphotidate, n-C16:1) | 1-hexadec-9-enoyl-sn-glycerol 3-phosphate + H2O => Glycerol 3-phosphate + H+ + Hexadecenoate (n-C16:1) | cytosol | - | 411474.6.peg.2216 | -
glycerol-3-phosphate acyltransferase (C18:0) | Glycerol 3-phosphate + Octadecanoyl-ACP (n-C18:0ACP) => 1-octadecanoyl-sn-glycerol 3-phosphate + acyl carrier protein | cytosol | 2.3.1.15 | 411474.6.peg.1053 and 411474.6.peg.1096 | -
1-octadecanoyl-sn-glycerol 3-phosphate O-acyltransferase (n-C18:0) | 1-octadecanoyl-sn-glycerol 3-phosphate + Octadecanoyl-ACP (n-C18:0ACP) => acyl carrier protein + 1,2-dioctadecanoyl-sn-glycerol 3-phosphate | cytosol | 2.3.1.51 | 411474.6.peg.1596 or 411474.6.peg.1772 | -
Lysophospholipase L1 (2-acylglycerophosphotidate, n-C18:0) | 1-octadecanoyl-sn-glycerol 3-phosphate + H2O => Glycerol 3-phosphate + H+ + octadecanoate (n-C18:0) | cytosol | - | 411474.6.peg.2216 | -
glycerol-3-phosphate acyltransferase (C18:1) | Glycerol 3-phosphate + cis-octadec-11-enoyl-[acyl-carrier protein] (n-C18:1) => 1-octadec-11-enoyl-sn-glycerol 3-phosphate + acyl carrier protein | cytosol | 2.3.1.15 | 411474.6.peg.1053 and 411474.6.peg.1096 | -
1-octadec-7-enoyl-sn-glycerol 3-phosphate O-acyltransferase (n-C18:1) | 1-octadec-11-enoyl-sn-glycerol 3-phosphate + cis-octadec-11-enoyl-[acyl-carrier protein] (n-C18:1) => acyl carrier protein + 1,2-dioctadec-11-enoyl-sn-glycerol 3-phosphate | cytosol | 2.3.1.51 | 411474.6.peg.1596 or 411474.6.peg.1772 | -
CDP-diacylglycerol synthetase (n-C18:1) | CTP + H+ + 1,2-dioctadec-11-enoyl-sn-glycerol 3-phosphate => CDP-1,2-dioctadec-11-enoylglycerol + Diphosphate | cytosol | 2.7.7.41 | 411474.6.peg.2115 | -
Phosphatidylglycerol synthase (n-C18:1) | CDP-1,2-dioctadec-11-enoylglycerol + Glycerol 3-phosphate => CMP + H+ + Phosphatidylglycerophosphate (dioctadec-11-enoyl, n-C18:1) | cytosol | 2.7.8.5 | 411474.6.peg.1202 | -
Phosphatidylserine syntase (n-C18:1) | CDP-1,2-dioctadec-11-enoylglycerol + L-serine => CMP + H+ + phosphatidylserine (dioctadec-11-enoyl, n-C18:1) | cytosol | 2.7.8.8 | 411474.6.peg.1179 | -
Phosphatidylserine decarboxylase (n-C18:1) | H+ + phosphatidylserine (dioctadec-11-enoyl, n-C18:1) => CO2 + phosphatidylethanolamine (dioctadec-11-enoyl, n-C18:1) | cytosol | 4.1.1.65 | 411474.6.peg.1178 | -
Lysophospholipase L1 (2-acylglycerophosphotidate, n-C18:1) | 1-octadec-11-enoyl-sn-glycerol 3-phosphate + H2O => Glycerol 3-phosphate + H+ + octadecenoate (n-C18:1) | cytosol | - | 411474.6.peg.2216 | -
Glycerol-3-Phosphate Dehydrogenase (NAD) | Glycerol 3-phosphate + NAD+ <=> Dihydroxyacetone phosphate + H+ + NADH | cytosol | 1.1.1.8, 1.1.1.94 | 411474.6.peg.1052 | -
Alkaline Phosphatase | Dihydroxyacetone phosphate + H2O => glycerone + phosphate | cytosol | 3.1.3, 3.1.3.1, 3.1.3.2 | 411474.6.peg.1797 or 411474.6.peg.531 | -
glycerol-3-phosphate dehydrogenase (NADP) | Glycerol 3-phosphate + NADP+ <=> Dihydroxyacetone phosphate + H+ + NADPH | cytosol | 1.1.1.94 | 411474.6.peg.1052 | -
Glycerophosphodiester Phosphodiesterase (Glycerophosphocholine) | sn-Glycero-3-phosphocholine + H2O => Choline + Glycerol 3-phosphate + H+ | cytosol | 3.1.4.2, 3.1.4.46 | 411474.6.peg.2173 | -
Lysophospholipase L1 (2-acylglycerophosphoethanolamine, n-C12:0) | 1-Acyl-sn-glycero-3-phosphoethanolamine (n-C12:0) + H2O => laurate + sn-Glycero-3-phosphoethanolamine + H+ | cytosol | - | 411474.6.peg.2216 | -
Glycerophosphodiester phosphodiesterase (Glycerophosphoethanolamine) | sn-Glycero-3-phosphoethanolamine + H2O => Ethanolamine + Glycerol 3-phosphate + H+ | cytosol | 3.1.4.2, 3.1.4.46 | 411474.6.peg.2173 | -
Lysophospholipase L1 (2-acylglycerophosphoethanolamine, n-C14:0) | 1-Acyl-sn-glycero-3-phosphoethanolamine (n-C14:0) + H2O => sn-Glycero-3-phosphoethanolamine + H+ + tetradecanoate (n-C14:0) | cytosol | - | 411474.6.peg.2216 | -
Lysophospholipase L1 (2-acylglycerophosphoethanolamine, n-C14:1) | 1-Acyl-sn-glycero-3-phosphoethanolamine (n-C14:1) + H2O => sn-Glycero-3-phosphoethanolamine + H+ + tetradecenoate (n-C14:1) | cytosol | - | 411474.6.peg.2216 | -
Lysophospholipase L1 (2-acylglycerophosphoethanolamine, n-C16:0) | 1-Acyl-sn-glycero-3-phosphoethanolamine (n-C16:0) + H2O => sn-Glycero-3-phosphoethanolamine + H+ + Hexadecanoate (n-C16:0) | cytosol | - | 411474.6.peg.2216 | -
Lysophospholipase L1 (2-acylglycerophosphoethanolamine, n-C16:1) | 1-Acyl-sn-glycero-3-phosphoethanolamine (n-C16:1) + H2O => sn-Glycero-3-phosphoethanolamine + H+ + Hexadecenoate (n-C16:1) | cytosol | - | 411474.6.peg.2216 | -
Lysophospholipase L1 (2-acylglycerophosphoethanolamine, n-C18:0) | 1-Acyl-sn-glycero-3-phosphoethanolamine (n-C18:0) + H2O => sn-Glycero-3-phosphoethanolamine + H+ + octadecanoate (n-C18:0) | cytosol | - | 411474.6.peg.2216 | -
Lysophospholipase L1 (2-acylglycerophosphoethanolamine, n-C18:1) | 1-Acyl-sn-glycero-3-phosphoethanolamine (n-C18:1) + H2O => sn-Glycero-3-phosphoethanolamine + H+ + octadecenoate (n-C18:1) | cytosol | - | 411474.6.peg.2216 | -
Lysophospholipase L1 (2-acylglycerophosphoglycerol, n-C12:0) | 1-Acyl-sn-glycero-3-phosphoglycerol (n-C12:0) + H2O => laurate + Glycerophosphoglycerol + H+ | cytosol | - | 411474.6.peg.2216 | -
Glycerophosphodiester phosphodiesterase (Glycerophosphoglycerol) | Glycerophosphoglycerol + H2O => Glycerol 3-phosphate + Glycerol + H+ | cytosol | 3.1.4.46 | 411474.6.peg.2173 | -
Lysophospholipase L1 (2-acylglycerophosphoglycerol, n-C14:0) | 1-Acyl-sn-glycero-3-phosphoglycerol (n-C14:0) + H2O => Glycerophosphoglycerol + H+ + tetradecanoate (n-C14:0) | cytosol | - | 411474.6.peg.2216 | -
Lysophospholipase L1 (2-acylglycerophosphoglycerol, n-C14:1) | 1-Acyl-sn-glycero-3-phosphoglycerol (n-C14:1) + H2O => Glycerophosphoglycerol + H+ + tetradecenoate (n-C14:1) | cytosol | - | 411474.6.peg.2216 | -
Lysophospholipase L1 (2-acylglycerophosphoglycerol, n-C16:0) | 1-Acyl-sn-glycero-3-phosphoglycerol (n-C16:0) + H2O => Glycerophosphoglycerol + H+ + Hexadecanoate (n-C16:0) | cytosol | - | 411474.6.peg.2216 | -
Lysophospholipase L1 (2-acylglycerophosphoglycerol, n-C16:1) | 1-Acyl-sn-glycero-3-phosphoglycerol (n-C16:1) + H2O => Glycerophosphoglycerol + H+ + Hexadecenoate (n-C16:1) | cytosol | - | 411474.6.peg.2216 | -
Lysophospholipase L1 (2-acylglycerophosphoglycerol, n-C18:0) | 1-Acyl-sn-glycero-3-phosphoglycerol (n-C18:0) + H2O => Glycerophosphoglycerol + H+ + octadecanoate (n-C18:0) | cytosol | - | 411474.6.peg.2216 | -
Lysophospholipase L1 (2-acylglycerophosphoglycerol, n-C18:1) | 1-Acyl-sn-glycero-3-phosphoglycerol (n-C18:1) + H2O => Glycerophosphoglycerol + H+ + octadecenoate (n-C18:1) | cytosol | - | 411474.6.peg.2216 | -
Lysophospholipase L2 (2-acylglycerophosphotidate, n-C12:0) | 2-dodecanoyl-sn-glycerol 3-phosphate + H2O => laurate + Glycerol 3-phosphate + 2 H+ | cytosol | 3.1.1.5 | 411474.6.peg.2216 | -
Lysophospholipase L2 (2-acylglycerophosphotidate, n-C14:0) | 2-tetradecanoyl-sn-glycerol 3-phosphate + H2O => Glycerol 3-phosphate + 2 H+ + tetradecanoate (n-C14:0) | cytosol | 3.1.1.5 | 411474.6.peg.2216 | -
Lysophospholipase L2 (2-acylglycerophosphotidate, n-C14:1) | 2-tetradec-7-enoyl-sn-glycerol 3-phosphate + H2O => Glycerol 3-phosphate + 2 H+ + tetradecenoate (n-C14:1) | cytosol | 3.1.1.5 | 411474.6.peg.2216 | -
Lysophospholipase L2 (2-acylglycerophosphotidate, n-C16:0) | 2-hexadecanoyl-sn-glycerol 3-phosphate + H2O => Glycerol 3-phosphate + 2 H+ + Hexadecanoate (n-C16:0) | cytosol | 3.1.1.5 | 411474.6.peg.2216 | -
Lysophospholipase L2 (2-acylglycerophosphotidate, n-C16:1) | 2-hexadec-9-enoyl-sn-glycerol 3-phosphate + H2O => Glycerol 3-phosphate + 2 H+ + Hexadecenoate (n-C16:1) | cytosol | - | 411474.6.peg.2216 | -
Lysophospholipase L2 (2-acylglycerophosphotidate, n-C18:0) | 2-octadecanoyl-sn-glycerol 3-phosphate + H2O => Glycerol 3-phosphate + 2 H+ + octadecanoate (n-C18:0) | cytosol | 3.1.1.5 | 411474.6.peg.2216 | -
Lysophospholipase L2 (2-acylglycerophosphotidate, n-C18:1) | 2-octadec-11-enoyl-sn-glycerol 3-phosphate + H2O => Glycerol 3-phosphate + 2 H+ + octadecenoate (n-C18:1) | cytosol | - | 411474.6.peg.2216 | -
Lysophospholipase L2 (2-acylglycerophosphoethanolamine, n-C12:0) | 2-Acyl-sn-glycero-3-phosphoethanolamine (n-C12:0) + H2O => laurate + sn-Glycero-3-phosphoethanolamine + H+ | cytosol | - | 411474.6.peg.2216 | -
Lysophospholipase L2 (2-acylglycerophosphoethanolamine, n-C14:0) | 2-Acyl-sn-glycero-3-phosphoethanolamine (n-C14:0) + H2O => sn-Glycero-3-phosphoethanolamine + H+ + tetradecanoate (n-C14:0) | cytosol | - | 411474.6.peg.2216 | -
Lysophospholipase L2 (2-acylglycerophosphoethanolamine, n-C14:1) | 2-Acyl-sn-glycero-3-phosphoethanolamine (n-C14:1) + H2O => sn-Glycero-3-phosphoethanolamine + H+ + tetradecenoate (n-C14:1) | cytosol | - | 411474.6.peg.2216 | -
Lysophospholipase L2 (2-acylglycerophosphoethanolamine, n-C16:0) | 2-Acyl-sn-glycero-3-phosphoethanolamine (n-C16:0) + H2O => sn-Glycero-3-phosphoethanolamine + H+ + Hexadecanoate (n-C16:0) | cytosol | 3.1.1.5 | 411474.6.peg.2216 | -
Lysophospholipase L2 (2-acylglycerophosphoethanolamine, n-C16:1) | 2-Acyl-sn-glycero-3-phosphoethanolamine (n-C16:1) + H2O => sn-Glycero-3-phosphoethanolamine + H+ + Hexadecenoate (n-C16:1) | cytosol | - | 411474.6.peg.2216 | -
Lysophospholipase L2 (2-acylglycerophosphoethanolamine, n-C18:0) | 2-Acyl-sn-glycero-3-phosphoethanolamine (n-C18:0) + H2O => sn-Glycero-3-phosphoethanolamine + H+ + octadecanoate (n-C18:0) | cytosol | 3.1.1.5 | 411474.6.peg.2216 | -
Lysophospholipase L2 (2-acylglycerophosphoethanolamine, n-C18:1) | 2-Acyl-sn-glycero-3-phosphoethanolamine (n-C18:1) + H2O => sn-Glycero-3-phosphoethanolamine + H+ + octadecenoate (n-C18:1) | cytosol | - | 411474.6.peg.2216 | -
Lysophospholipase L2 (2-acylglycerophosphoglycerol, n-C12:0) | 2-Acyl-sn-glycero-3-phosphoglycerol (n-C12:0) + H2O => laurate + Glycerophosphoglycerol + H+ | cytosol | - | 411474.6.peg.2216 | -
Lysophospholipase L2 (2-acylglycerophosphoglycerol, n-C14:0) | 2-Acyl-sn-glycero-3-phosphoglycerol (n-C14:0) + H2O => Glycerophosphoglycerol + H+ + tetradecanoate (n-C14:0) | cytosol | - | 411474.6.peg.2216 | -
Lysophospholipase L2 (2-acylglycerophosphoglycerol, n-C14:1) | 2-Acyl-sn-glycero-3-phosphoglycerol (n-C14:1) + H2O => Glycerophosphoglycerol + H+ + tetradecenoate (n-C14:1) | cytosol | - | 411474.6.peg.2216 | -
Lysophospholipase L2 (2-acylglycerophosphoglycerol, n-C16:0) | 2-Acyl-sn-glycero-3-phosphoglycerol (n-C16:0) + H2O => Glycerophosphoglycerol + H+ + Hexadecanoate (n-C16:0) | cytosol | - | 411474.6.peg.2216 | -
Lysophospholipase L2 (2-acylglycerophosphoglycerol, n-C16:1) | 2-Acyl-sn-glycero-3-phosphoglycerol (n-C16:1) + H2O => Glycerophosphoglycerol + H+ + Hexadecenoate (n-C16:1) | cytosol | - | 411474.6.peg.2216 | -
Lysophospholipase L2 (2-acylglycerophosphoglycerol, n-C18:0) | 2-Acyl-sn-glycero-3-phosphoglycerol (n-C18:0) + H2O => Glycerophosphoglycerol + H+ + octadecanoate (n-C18:0) | cytosol | - | 411474.6.peg.2216 | -
Lysophospholipase L2 (2-acylglycerophosphoglycerol, n-C18:1) | 2-Acyl-sn-glycero-3-phosphoglycerol (n-C18:1) + H2O => Glycerophosphoglycerol + H+ + octadecenoate (n-C18:1) | cytosol | - | 411474.6.peg.2216 | -

Genes: 411474.6.peg.1612, 411474.6.peg.1596, 411474.6.peg.1772, 411474.6.peg.1797, 411474.6.peg.531, 411474.6.peg.267, 411474.6.peg.2115, 411474.6.peg.1053, 411474.6.peg.1096, 411474.6.peg.1052, 411474.6.peg.1980, 411474.6.peg.1311, 411474.6.peg.2173, 411474.6.peg.2216, 411474.6.peg.1202, 411474.6.peg.1178, 411474.6.peg.1179

Subsystem: Glycerophospholipid metabolism